One subsystem of AGORA2 Salmonella enterica subsp enterica serovar Newport str CVM 19536, a genome-scale metabolic model of Salmonella enterica subsp enterica serovar Newport str CVM 19536, version 2.01: 29 reactions and 38 genes.

1. Methyltransferase, EC 2.1.1.-
   5 Methyltetrahydropteroyltri L glutamate + S-Adenosyl-L-homocysteine + proton <-> S-Adenosyl-L-methionine + Tetrahydropteroyltri L glutamate  (cytosol)
   Genes: WP_000154195.1 or SEEN536_RS28575

2. S-adenosyl-L-methionine:S-adenosyl-L-methionine 3-amino-3-carboxypropyltransferase
   3 S-Adenosyl-L-methionine <-> 3 5-Methylthioadenosine + 4 proton + Nicotianamine  (cytosol)
   Genes: SEEN536_RS25255 or WP_001667890.1

3. Adenosylhomocysteinase, EC 3.3.1.1
   S-Adenosyl-L-homocysteine + Water <-> Adenosine + L-homocysteine  (cytosol)
   Genes: WP_001007166.1

4. Cystathionine Beta-Synthase, EC 4.2.1.22
   L-homocysteine + L-serine -> L-cystathionine + Water  (cytosol)
   Genes: 859196.3.3063_7.peg or 859196.3.313_5.peg or 859196.3.324_7.peg

5. cystathionine b-lyase, EC 4.4.1.8
   L-cystathionine + Water -> L-homocysteine + Ammonium + Pyruvate  (cytosol)
   Genes: WP_000130262.1 or SEEN536_RS30455

6. Methionine Synthase, EC 2.1.1.13
   5-Methyltetrahydrofolate + L-homocysteine -> proton + L-methionine + 5,6,7,8-Tetrahydrofolate  (cytosol)
   Genes: 859196.3.3731.peg

7. Methionine Adenosyltransferase, EC 2.5.1.6
   ATP + Water + L-methionine -> S-Adenosyl-L-methionine + hydrogenphosphate + Diphosphate  (cytosol)
   Genes: SEEN536_RS30095

8. methionine g lyase, EC 4.4.1.11
   Water + L-methionine -> 2-Oxobutanoate + Methanethiol + Ammonium  (cytosol)
   Genes: SEEN536_RS34380

9. O-succinylhomoserine lyase (elimination), reversible, EC 4.2.99.9
   Water + O-Succinyl-L-homoserine <-> 2-Oxobutanoate + proton + Ammonium + Succinate  (cytosol)
   Genes: SEEN536_RS42665 or SEEN536_RS44900 or WP_000197213.1

10. O-succinylhomoserine lyase reversible, EC 4.2.99.9
   L-cysteine + O-Succinyl-L-homoserine <-> L-cystathionine + proton + Succinate  (cytosol)
   Genes: SEEN536_RS44900 or SEEN536_RS42665 or WP_000197213.1

11. L-methionine methanethiol-lyase
   L-methionine <-> 2-Aminobut-2-enoate + Methanethiol  (cytosol)
   Genes: SEEN536_RS34380

12. L-methionine-S-oxide reductase, reversible, EC 1.8.4.13, 1.8.4.14
   L-Methionine Sulfoxide + Reduced thioredoxin <-> Water + L-methionine + Oxidized thioredoxin  (cytosol)
   Genes: SEEN536_RS44435

13. cysteine synthase (Thiosulfate), EC 2.5.1.47
   O-Acetyl-L-serine + Reduced thioredoxin + thiosulfate(2-) <-> Acetate + L-cysteine + proton + Sulfite + Oxidized thioredoxin  (cytosol)
   Genes: SEEN536_RS25255 or WP_001667890.1

14. Cysteine Desulfhydrase, EC 4.4.1.1
   L-cysteine + Water -> Hydrogen sulfide + Ammonium + Pyruvate  (cytosol)
   Genes: WP_000130262.1 or SEEN536_RS30455

15. cysteine synthase, EC 2.5.1.47
   O-Acetyl-L-serine + Hydrogen sulfide -> Acetate + L-cysteine + proton  (cytosol)
   Genes: 859196.3.3063_7.peg or 859196.3.313_5.peg or 859196.3.324_7.peg

16. Cysteine Transaminase, EC 2.6.1.1, 2.6.1.3
   2-Oxoglutarate + L-cysteine <-> L-glutamate + 3-mercaptopyruvate  (cytosol)
   Genes: WP_000612080.1

17. 2-keto-4-methylthiobutyrate transamination, EC 2.6.1.5, 2.6.1.57
   2-keto-4-methylthiobutyrate + L-glutamate -> 2-Oxoglutarate + L-methionine  (cytosol)
   Genes: SEEN536_RS38905

18. 3-Mercaptopyruvate:Cyanide Sulfurtransferase, EC 2.8.1.2
   3-mercaptopyruvate + Sulfite -> Pyruvate + thiosulfate(2-)  (cytosol)
   Genes: WP_000090729.1 or SEEN536_RS25915

19. 3-sulfolactate bisulfite-lyase
   3-Sulfolactate <-> proton + Pyruvate + Sulfite  (cytosol)
   Genes: SEEN536_RS31890 or WP_001237790.1

20. 3-Mercaptolactate:NAD+ Oxidoreductase, EC 1.1.1.27
   3-Mercaptolactate + Nicotinamide adenine dinucleotide <-> proton + 3-mercaptopyruvate + Nicotinamide adenine dinucleotide - reduced  (cytosol)
   Genes: SEEN536_RS25095

21. 3-Mercaptopyruvate Sulfurtransferase, EC 2.8.1.2
   hydrogen cyanide + 3-mercaptopyruvate -> proton + Pyruvate + thiocyanate  (cytosol)
   Genes: SEEN536_RS25915 or WP_000090729.1

22. O-Acetyl-L-homoserine succinate-lyase (adding cysteine), EC 2.5.1.48
   O-Acetyl-L-homoserine + L-cysteine -> Acetate + L-cystathionine + proton  (cytosol)
   Genes: 859196.3.4493.peg

23. 5 methyltetrahydropteroyltriglutamate homocysteine S methyltransferase, EC 2.1.1.14
   5 Methyltetrahydropteroyltri L glutamate + L-homocysteine -> L-methionine + Tetrahydropteroyltri L glutamate  (cytosol)
   Genes: 859196.3.1018_18.peg

24. S-adenosylhomocysteine nucleosidase reversible, EC 3.2.2.9
   S-Adenosyl-L-homocysteine + Water <-> Adenine + S-Ribosyl-L-homocysteine  (cytosol)
   Genes: SEEN536_RS27515 and SEEN536_RS27515

25. S-ribosylhomocysteine cleavage enzyme, EC 4.4.1.21
   S-Ribosyl-L-homocysteine -> 4,5-dihydroxy-2,3-pentanedione + L-homocysteine  (cytosol)
   Genes: WP_001130193.1 or SEEN536_RS43335

26. homoserine O-succinyltransferase, EC 2.3.1.46
   L-homoserine + Succinyl-CoA -> Coenzyme A + O-Succinyl-L-homoserine  (cytosol)
   Genes: 859196.3.3739.peg

27. RE3009C
   Phosphoadenosine phosphosulfate + Reduced thioredoxin -> 2 proton + adenosine 3,5-bismonophosphate(4-) + Sulfite + Oxidized thioredoxin  (cytosol)
   Genes: (unknown gene and SEEN536_RS28790) or WP_000534681.1

28. Serine acetyltransferase (EC 2.3.1.30)
   Acetyl-CoA + L-serine -> O-Acetyl-L-serine + Coenzyme A  (cytosol)
   Genes: 859196.3.277_1.peg

29. L-Serine Ammonia-Lyase Ec:4.3.1.17
   L-serine -> Ammonium + Pyruvate  (cytosol)
   Genes: WP_000622071.1 or ((SEEN536_RS28060 or SEEN536_RS29495 or SEEN536_RS33765 or SEEN536_RS30855) and (SEEN536_RS28060 or SEEN536_RS29495 or SEEN536_RS30855 or SEEN536_RS33765))

Subsystem: Methionine and cysteine metabolism